One subsystem of KBase model GCF_000006945.2, a genome-scale metabolic model of Salmonella enterica subsp. enterica serovar Typhimurium str. LT2: 7 reactions and 6 genes.
The model file names no subsystems; reactions are grouped by the subsystem or pathway that their identifiers have in BiGG, VMH, KEGG or MetaCyc, so a group may be only a fragment of its pathway.

1. ATP:4-amino-5-hydroxymethyl-2-methylpyrimidine 5-phosphotransferase, EC 2.7.1.49
   ATP + Toxopyrimidine ⇌ ADP + H+ + 4-Amino-5-phosphomethyl-2-methylpyrimidine  (cytosol)
   Genes: thiD [STM2146]

2. ATP:4-amino-2-methyl-5-phosphomethylpyrimidine phosphotransferase, EC 2.7.4.7
   ATP + H+ + 4-Amino-5-phosphomethyl-2-methylpyrimidine ⇌ ADP + 4-Amino-2-methyl-5-diphosphomethylpyrimidine  (cytosol)
   Genes: thiD [STM2146]

3. 2-methyl-4-amino-5-hydroxymethylpyrimidine-diphosphate:4-methyl-5-(2-phosphoethyl)-thiazole 2-methyl-4-aminopyridine-5-methenyltransferase, EC 2.5.1.3
   4-Methyl-5--2-phosphoethyl-thiazole + 4-Amino-2-methyl-5-diphosphomethylpyrimidine ⇌ PPi + Thiamine phosphate  (cytosol)
   Genes: thiE [STM4163]

4. ATP:thiamin-phosphate phosphotransferase, EC 2.7.4.16
   ATP + H+ + Thiamine phosphate ⇌ ADP + TPP  (cytosol)
   Genes: thiL [STM0419]

5. ATP:thiamine phosphotransferase, EC 2.7.1.89
   ATP + Thiamin ⇌ ADP + H+ + Thiamine phosphate  (cytosol)
   Genes: ycfN [STM1208]

6. 1-Deoxy-D-xylulose-5-phosphate pyruvate-lyase (carboxylating), EC 2.2.1.7
   Pyruvate + H+ + Glyceraldehyde3-phosphate → CO2 + 1-deoxy-D-xylulose5-phosphate  (cytosol)
   Genes: dxs [STM0422]

7. ATP:4-methyl-5-(2-hydroxyethyl)-thiazole 2-phosphotransferase, EC 2.7.1.50
   ATP + 4-Methyl-5--2-hydroxyethyl-thiazole ⇌ ADP + H+ + 4-Methyl-5--2-phosphoethyl-thiazole  (cytosol)
   Genes: thiM [STM2147]

Genes: thiE, thiD, dxs, thiM, thiL, ycfN

Subsystem: Thiamine metabolism